One subsystem of AGORA2 Yersinia pseudotuberculosis B 7195, a genome-scale metabolic model of Yersinia pseudotuberculosis B 7195, version 2.01: 207 reactions and 77 genes (part 1 of 2).

1. Acetyl-CoA:1-alkyl-sn-glycero-3-phosphate 2-O-acetyltransferase
   1-alkyl-sn-glycerol 3-phosphate(1-) + Acetyl-CoA + H+ <-> 2-Acetyl-1-alkyl-sn-glycero-3-phosphate + CoA  (cytosol)
   Genes: astA or QZ51_RS13185

2. 14-methyl-hexa-decanoyl-ACP[acyl-carrier-protein] transferase, EC 2.3.1.180
   14-methyl-hexa-decanoyl-ACP + CoA <-> acyl carrier protein + fa12coa,Anteiso-C17:0 CoA Anteisoheptadecanoyl-CoA  (cytosol)
   Genes: QZ51_RS14700 or WP_012104963.1 or QZ51_RS00205

3. 2-methylbutanoyl-CoA[acyl-carrier-protein] transferase, EC 2.3.1.180
   2-methylbutanoyl-CoA(4-) + acyl carrier protein <-> 2-methylbutanoyl-ACP,2-methylbutyryl-ACP + CoA  (cytosol)
   Genes: WP_012104963.1 or QZ51_RS00205 or QZ51_RS14700

4. 12-methyl-tetra-decanoyl-ACP[acyl-carrier-protein] transferase, EC 2.3.1.180
   12-methyl-tetra-decanoyl-ACP + CoA <-> acyl carrier protein + fa4coa,Anteiso-C15:0 CoA Anteisopentadecanoyl-CoA  (cytosol)
   Genes: QZ51_RS14700 or QZ51_RS00205 or WP_012104963.1

5. 2-methylpropionyl-CoA[acyl-carrier-protein] transferase, EC 2.3.1.180
   acyl carrier protein + isobutyryl-CoA(4-) <-> 2-methylpropionyl-ACP,isobutyryl-ACP + CoA  (cytosol)
   Genes: WP_012104963.1 or QZ51_RS00205 or QZ51_RS14700

6. 14-methyl-pentadecanoyl-ACP[acyl-carrier-protein] transferase, EC 2.3.1.180
   14-methyl-pentadecanoyl-ACP + CoA <-> acyl carrier protein + fa6coa,Iso-C16:0 CoA Isohexadecanoyl-CoA  (cytosol)
   Genes: WP_012104963.1 or QZ51_RS00205 or QZ51_RS14700

7. 15-methyl-hexa-decanoyl-ACP[acyl-carrier-protein] transferase, EC 2.3.1.180
   15-methyl-hexa-decanoyl-ACP + CoA <-> acyl carrier protein + fa11coa, Iso-C17:0 CoA Isoheptadecanoyl-CoA  (cytosol)
   Genes: QZ51_RS14700 or QZ51_RS00205 or WP_012104963.1

8. 13-methyl-tetra-decanoyl-ACP[acyl-carrier-protein] transferase, EC 2.3.1.180
   13-methyl-tetra-decanoyl-ACP + CoA <-> acyl carrier protein + fa3coa,Iso-C15:0 CoA Isopentadecanoyl-CoA  (cytosol)
   Genes: QZ51_RS14700 or WP_012104963.1 or QZ51_RS00205

9. 12-methyl-tridecanoyl-ACP[acyl-carrier-protein] transferase, EC 2.3.1.180
   12-methyl-tridecanoyl-ACP + CoA <-> acyl carrier protein + fa1coa,Iso-C14:0 CoA Isotetradecanoyl-CoA  (cytosol)
   Genes: QZ51_RS14700 or QZ51_RS00205 or WP_012104963.1

10. 3-methylbutanoyl-CoA[acyl-carrier-protein] transferase, EC 2.3.1.180
   acyl carrier protein + Isovaleryl-CoA <-> 3-methylbutanoyl-ACP,isovaleryl-ACP + CoA  (cytosol)
   Genes: WP_012104963.1 or QZ51_RS00205 or QZ51_RS14700

11. hexadecanoyl-ACP[acyl-carrier-protein] transferase, EC 2.3.1.180
   CoA + Palmitoyl-ACP (n-C16:0ACP) <-> acyl carrier protein + Palmitoyl-CoA (n-C16:0CoA)  (cytosol)
   Genes: QZ51_RS14700 or QZ51_RS00205 or WP_012104963.1

12. stearyl-ACP[acyl-carrier-protein] transferase, EC 2.3.1.180
   CoA + Octadecanoyl-ACP (n-C18:0ACP) <-> acyl carrier protein + Stearoyl-CoA (n-C18:0CoA)  (cytosol)
   Genes: QZ51_RS14700 or QZ51_RS00205 or WP_012104963.1

13. tetradecanoyl-ACP[acyl-carrier-protein] transferase, EC 2.3.1.180
   CoA + Myristoyl-ACP (n-C14:0ACP) <-> acyl carrier protein + Tetradecanoyl-CoA (n-C14:0CoA)  (cytosol)
   Genes: QZ51_RS14700 or QZ51_RS00205 or WP_012104963.1

14. myristoyl-1-acylglycerol-3-phosphate O-acyltransferase, EC 2.3.1.51
   1-tetradecanoyl-sn-glycerol 3-phosphate + Tetradecanoyl-CoA (n-C14:0CoA) -> CoA + 1,2-ditetradecanoyl-sn-glycerol 3-phosphate  (cytosol)
   Genes: WP_002212177.1 or QZ51_RS13610 or QZ51_RS02975 or EL213_RS15000

15. CDP-diacylglycerol synthetase (n-C14:0), EC 2.7.7.41
   CTP + H+ + 1,2-ditetradecanoyl-sn-glycerol 3-phosphate -> CDP-1,2-ditetradecanoylglycerol + Diphosphate  (cytosol)
   Genes: WP_002212137.1 or WP_002209769.1 or QZ51_RS05730 or QZ51_RS02970

16. CDP-Diacylglycerol pyrophostatase (n-C14:0), EC 3.6.1.26
   CDP-1,2-ditetradecanoylglycerol + H2O -> CMP + 2 H+ + 1,2-ditetradecanoyl-sn-glycerol 3-phosphate  (cytosol)
   Genes: QZ51_RS07280

17. Phosphatidylglycerol synthase (n-C14:0), EC 2.7.8.5
   CDP-1,2-ditetradecanoylglycerol + Glycerol 3-phosphate -> CMP + H+ + Phosphatidylglycerophosphate (ditetradecanoyl, n-C14:0)  (cytosol)
   Genes: QZ51_RS06840 or QZ51_RS02965 or pgsA

18. phosphatidylglycerol phosphate phosphatase (n-C14:0), EC 3.1.3.27
   H2O + Phosphatidylglycerophosphate (ditetradecanoyl, n-C14:0) -> Phosphatidylglycerol (ditetradecanoyl, n-C14:0) + phosphate  (cytosol)
   Genes: (QZ51_RS01030 or pgpA) or (WP_038830065.1 or QZ51_RS09270)

19. myristoyl-cardiolipin synthase, EC 2.7.8.-
   2 Phosphatidylglycerol (ditetradecanoyl, n-C14:0) <-> cardiolipin (tetratetradecanoyl, n-C14:0) + Glycerol  (cytosol)
   Genes: QZ51_RS15830

20. palmitoyl-cardiolipin synthase, EC 2.7.8.-
   2 Phosphatidylglycerol (dihexadecanoyl, n-C16:0) <-> cardiolipin (tetrahexadecanoyl, n-C16:0) + Glycerol  (cytosol)
   Genes: QZ51_RS15830

21. stearoyl-cardiolipin synthase, EC 2.7.8.-
   2 Phosphatidylglycerol (dioctadecanoyl, n-C18:0) <-> cardiolipin (tetraoctadecanoyl, n-C18:0) + Glycerol  (cytosol)
   Genes: QZ51_RS15830

22. anteisopentadecanoyl-cardiolipin synthase, EC 2.7.8.-
   2 Phosphatidylglycerol (12-methyl-tetradecanoyl, anteiso-C15) <-> cardiolipin (12-methyl-tetradecanoyl, anteiso-C15) + Glycerol  (cytosol)
   Genes: QZ51_RS15830

23. anteisoheptadecanoyl-cardiolipin synthase, EC 2.7.8.-
   2 Phosphatidylglycerol (14-methyl-hexadecanoyl, anteiso-C17) <-> cardiolipin (14-methyl-hexadecanoyl, anteiso-C17) + Glycerol  (cytosol)
   Genes: QZ51_RS15830

24. isotetradecanoyl-cardiolipin synthase, EC 2.7.8.-
   2 Phosphatidylglycerol (12-methyltridecanoyl, iso-C14) <-> cardiolipin (12-methyl-tridecanoyl, iso-C14) + Glycerol  (cytosol)
   Genes: QZ51_RS15830

25. isopentadecanoyl-cardiolipin synthase, EC 2.7.8.-
   2 Phosphatidylglycerol (13-methyltetradecanoyl, iso-C15) <-> cardiolipin (13-methyl-tetradecanoyl, iso-C15) + Glycerol  (cytosol)
   Genes: QZ51_RS15830

26. isohexadecanoyl-cardiolipin synthase, EC 2.7.8.-
   2 Phosphatidylglycerol (14-methylpentadecanoyl, iso-C16) <-> cardiolipin (14-methyl-pentadecanoyl, iso-C16) + Glycerol  (cytosol)
   Genes: QZ51_RS15830

27. isoheptadecanoyl-cardiolipin synthase, EC 2.7.8.-
   2 Phosphatidylglycerol (15-methyl-hexadecanoyl, iso-C17) <-> cardiolipin (15-methyl-hexadecanoyl, iso-C17) + Glycerol  (cytosol)
   Genes: QZ51_RS15830

28. Glycerol dehydrogenase, EC 1.1.1.6
   Glycerol + NAD+ -> glycerone + H+ + NADH  (cytosol)
   Genes: QZ51_RS18485 or QZ51_RS18485

29. dihydroxyacetone kinase, EC 2.7.1.29
   ATP + glycerone -> ADP + Dihydroxyacetone phosphate + H+  (cytosol)
   Genes: QZ51_RS17955

30. Alkaline Phosphatase, EC 3.1.3.1
   Dihydroxyacetone phosphate + H2O -> glycerone + phosphate  (cytosol)
   Genes: (phoA or QZ51_RS17065 or WP_002215467.1) or yidA

31. Glycerol-3-Phosphate Dehydrogenase (NAD), EC 1.1.1.94
   Glycerol 3-phosphate + NAD+ <-> Dihydroxyacetone phosphate + H+ + NADH  (cytosol)
   Genes: QZ51_RS00385 or QZ51_RS00385

32. Acyl-CoA:glycerone-phosphate O-acyltransferase
   Acyl coenzyme A + Dihydroxyacetone phosphate <-> 1-acylglycerone 3-phosphate(2-) + CoA + H+  (cytosol)
   Genes: metA or QZ51_RS13685

33. Glycerol Kinase, EC 2.7.1.30
   ATP + Glycerol -> ADP + Glycerol 3-phosphate + H+  (cytosol)
   Genes: WP_032466122.1 or QZ51_RS00495 or glpK

34. glycerol-3-phosphate acyltransferase (C12:0), EC 2.3.1.15
   Dodecanoyl-ACP (n-C12:0ACP) + Glycerol 3-phosphate -> 1-acyl-sn-glycerol 3-phosphate(2-) + acyl carrier protein  (cytosol)
   Genes: (QZ51_RS15645 or plsY) or (QZ51_RS06505 and QZ51_RS00195)

35. 1-tetradecanoyl-sn-glycerol 3-phosphate O-acyltransferase (n-C12:0), EC 2.3.1.51
   1-acyl-sn-glycerol 3-phosphate(2-) + Dodecanoyl-ACP (n-C12:0ACP) -> acyl carrier protein + 1,2-didodecanoyl-sn-glycerol 3-phosphate  (cytosol)
   Genes: WP_002212177.1 or QZ51_RS13610 or QZ51_RS02975 or EL213_RS15000

36. CDP-diacylglycerol synthetase (n-C12:0), EC 2.7.7.41
   CTP + H+ + 1,2-didodecanoyl-sn-glycerol 3-phosphate -> CDP-1,2-didodecanoylglycerol + Diphosphate  (cytosol)
   Genes: QZ51_RS02970 or WP_002209769.1 or QZ51_RS05730 or WP_002212137.1

37. CDP-Diacylglycerol pyrophostatase (n-C12:0), EC 3.6.1.26
   CDP-1,2-didodecanoylglycerol + H2O -> CMP + 2 H+ + 1,2-didodecanoyl-sn-glycerol 3-phosphate  (cytosol)
   Genes: QZ51_RS07280

38. Phosphatidylglycerol synthase (n-C12:0), EC 2.7.8.5
   CDP-1,2-didodecanoylglycerol + Glycerol 3-phosphate -> CMP + H+ + Phosphatidylglycerophosphate (didodecanoyl, n-C12:0)  (cytosol)
   Genes: QZ51_RS06840 or pgsA or QZ51_RS02965

39. phosphatidylglycerol phosphate phosphatase (n-C14:0), EC 3.1.3.27
   H2O + Phosphatidylglycerophosphate (didodecanoyl, n-C12:0) -> Phosphatidylglycerol (didodecanoyl, n-C12:0) + phosphate  (cytosol)
   Genes: (QZ51_RS01030 or pgpA) or (WP_038830065.1 or QZ51_RS09270)

40. Phosphatidylserine syntase (n-C12:0), EC 2.7.8.8
   CDP-1,2-didodecanoylglycerol + L-serine -> CMP + H+ + phosphatidylserine (didodecanoyl, n-C12:0)  (cytosol)
   Genes: QZ51_RS14685

41. Phosphatidylserine decarboxylase (n-C12:0), EC 4.1.1.65
   H+ + phosphatidylserine (didodecanoyl, n-C12:0) -> CO2 + phosphatidylethanolamine (didodecanoyl, n-C12:0)  (cytosol)
   Genes: QZ51_RS17035

42. Lysophospholipase L1 (2-acylglycerophosphotidate, n-C12:0), EC 3.1.1.5
   1-acyl-sn-glycerol 3-phosphate(2-) + H2O -> laurate + Glycerol 3-phosphate + H+  (cytosol)
   Genes: pldB or QZ51_RS20495

43. glycerol-3-phosphate acyltransferase (C14:0), EC 2.3.1.15
   Glycerol 3-phosphate + Myristoyl-ACP (n-C14:0ACP) -> 1-tetradecanoyl-sn-glycerol 3-phosphate + acyl carrier protein  (cytosol)
   Genes: (plsY or QZ51_RS15645) or (QZ51_RS06505 and QZ51_RS00195)

44. 1-tetradecanoyl-sn-glycerol 3-phosphate O-acyltransferase (n-C14:0), EC 2.3.1.51
   1-tetradecanoyl-sn-glycerol 3-phosphate + Myristoyl-ACP (n-C14:0ACP) -> acyl carrier protein + 1,2-ditetradecanoyl-sn-glycerol 3-phosphate  (cytosol)
   Genes: WP_002212177.1 or QZ51_RS13610 or QZ51_RS02975 or EL213_RS15000

45. Lysophospholipase L1 (2-acylglycerophosphotidate, n-C14:0), EC 3.1.1.5
   1-tetradecanoyl-sn-glycerol 3-phosphate + H2O -> Glycerol 3-phosphate + H+ + tetradecanoate (n-C14:0)  (cytosol)
   Genes: pldB or QZ51_RS20495

46. glycerol-3-phosphate acyltransferase (C14:1), EC 2.3.1.15
   Glycerol 3-phosphate + cis-tetradec-7-enoyl-[acyl-carrier protein] (n-C14:1) -> 1-tetradec-7-enoyl-sn-glycerol 3-phosphate + acyl carrier protein  (cytosol)
   Genes: (QZ51_RS15645 or plsY) or (QZ51_RS06505 and QZ51_RS00195)

47. 1-tetradec-7-enoyl-sn-glycerol 3-phosphate O-acyltransferase (n-C14:1), EC 2.3.1.51
   1-tetradec-7-enoyl-sn-glycerol 3-phosphate + cis-tetradec-7-enoyl-[acyl-carrier protein] (n-C14:1) -> acyl carrier protein + 1,2-ditetradec-7-enoyl-sn-glycerol 3-phosphate  (cytosol)
   Genes: EL213_RS15000 or QZ51_RS02975 or QZ51_RS13610 or WP_002212177.1

48. CDP-diacylglycerol synthetase (n-C14:1), EC 2.7.7.41
   CTP + H+ + 1,2-ditetradec-7-enoyl-sn-glycerol 3-phosphate -> CDP-1,2-ditetradec-7-enoylglycerol + Diphosphate  (cytosol)
   Genes: WP_002212137.1 or WP_002209769.1 or QZ51_RS05730 or QZ51_RS02970

49. CDP-Diacylglycerol pyrophostatase (n-C14:1), EC 3.6.1.26
   CDP-1,2-ditetradec-7-enoylglycerol + H2O -> CMP + 2 H+ + 1,2-ditetradec-7-enoyl-sn-glycerol 3-phosphate  (cytosol)
   Genes: QZ51_RS07280

50. Phosphatidylglycerol synthase (n-C14:1), EC 2.7.8.5
   CDP-1,2-ditetradec-7-enoylglycerol + Glycerol 3-phosphate -> CMP + H+ + Phosphatidylglycerophosphate (ditetradec-7-enoyl, n-C14:1)  (cytosol)
   Genes: QZ51_RS06840 or QZ51_RS02965 or pgsA

51. phosphatidylglycerol phosphate phosphatase (n-C14:1), EC 3.1.3.27
   H2O + Phosphatidylglycerophosphate (ditetradec-7-enoyl, n-C14:1) -> Phosphatidylglycerol (ditetradec-7-enoyl, n-C14:1) + phosphate  (cytosol)
   Genes: (pgpA or QZ51_RS01030) or (WP_038830065.1 or QZ51_RS09270)

52. Phosphatidylserine syntase (n-C14:1), EC 2.7.8.8
   CDP-1,2-ditetradec-7-enoylglycerol + L-serine -> CMP + H+ + phosphatidylserine (ditetradec-7-enoyl, n-C14:1)  (cytosol)
   Genes: QZ51_RS14685

53. Phosphatidylserine decarboxylase (n-C14:1), EC 4.1.1.65
   H+ + phosphatidylserine (ditetradec-7-enoyl, n-C14:1) -> CO2 + phosphatidylethanolamine (ditetradec-7-enoyl, n-C14:1)  (cytosol)
   Genes: QZ51_RS17035

54. Lysophospholipase L1 (2-acylglycerophosphotidate, n-C14:1), EC 3.1.1.5
   1-tetradec-7-enoyl-sn-glycerol 3-phosphate + H2O -> Glycerol 3-phosphate + H+ + tetradecenoate (n-C14:1)  (cytosol)
   Genes: pldB or QZ51_RS20495

55. glycerol-3-phosphate acyltransferase (C16:0), EC 2.3.1.15
   Glycerol 3-phosphate + Palmitoyl-ACP (n-C16:0ACP) -> 1-hexadecanoyl-sn-glycerol 3-phosphate + acyl carrier protein  (cytosol)
   Genes: (plsY or QZ51_RS15645) or (QZ51_RS06505 and QZ51_RS00195)

56. palmitoyl-1-acylglycerol-3-phosphate O-acyltransferase, EC 2.3.1.51
   1-hexadecanoyl-sn-glycerol 3-phosphate + Palmitoyl-CoA (n-C16:0CoA) -> CoA + 1,2-dihexadecanoyl-sn-glycerol 3-phosphate  (cytosol)
   Genes: WP_002212177.1 or QZ51_RS13610 or QZ51_RS02975 or EL213_RS15000

57. CDP-diacylglycerol synthetase (n-C16:0), EC 2.7.7.41
   CTP + H+ + 1,2-dihexadecanoyl-sn-glycerol 3-phosphate -> CDP-1,2-dihexadecanoylglycerol + Diphosphate  (cytosol)
   Genes: WP_002212137.1 or WP_002209769.1 or QZ51_RS02970 or QZ51_RS05730

58. CDP-Diacylglycerol pyrophostatase (n-C16:0), EC 3.6.1.26
   CDP-1,2-dihexadecanoylglycerol + H2O -> CMP + 2 H+ + 1,2-dihexadecanoyl-sn-glycerol 3-phosphate  (cytosol)
   Genes: QZ51_RS07280

59. Phosphatidylglycerol synthase (n-C16:0), EC 2.7.8.5
   CDP-1,2-dihexadecanoylglycerol + Glycerol 3-phosphate -> CMP + H+ + Phosphatidylglycerophosphate (dihexadecanoyl, n-C16:0)  (cytosol)
   Genes: QZ51_RS06840 or QZ51_RS02965 or pgsA

60. phosphatidylglycerol phosphate phosphatase (n-C16:0), EC 3.1.3.27
   H2O + Phosphatidylglycerophosphate (dihexadecanoyl, n-C16:0) -> Phosphatidylglycerol (dihexadecanoyl, n-C16:0) + phosphate  (cytosol)
   Genes: (QZ51_RS01030 or pgpA) or (QZ51_RS09270 or WP_038830065.1)

61. Phosphatidylserine syntase (n-C16:0), EC 2.7.8.8
   CDP-1,2-dihexadecanoylglycerol + L-serine -> CMP + H+ + phosphatidylserine (dihexadecanoyl, n-C16:0)  (cytosol)
   Genes: QZ51_RS14685

62. Phosphatidylserine decarboxylase (n-C16:0), EC 4.1.1.65
   H+ + phosphatidylserine (dihexadecanoyl, n-C16:0) -> CO2 + phosphatidylethanolamine (dihexadecanoyl, n-C16:0)  (cytosol)
   Genes: QZ51_RS17035

63. 1-hexadecanoyl-sn-glycerol 3-phosphate O-acyltransferase (n-C16:0), EC 2.3.1.51
   1-hexadecanoyl-sn-glycerol 3-phosphate + Palmitoyl-ACP (n-C16:0ACP) -> acyl carrier protein + 1,2-dihexadecanoyl-sn-glycerol 3-phosphate  (cytosol)
   Genes: QZ51_RS02975 or EL213_RS15000 or WP_002212177.1 or QZ51_RS13610

64. Lysophospholipase L1 (2-acylglycerophosphotidate, n-C16:0), EC 3.1.1.5
   1-hexadecanoyl-sn-glycerol 3-phosphate + H2O -> Glycerol 3-phosphate + H+ + Hexadecanoate (n-C16:0)  (cytosol)
   Genes: QZ51_RS20495 or pldB

65. glycerol-3-phosphate acyltransferase (C16:1), EC 2.3.1.15
   Glycerol 3-phosphate + cis-hexadec-9-enoyl-[acyl-carrier protein] (n-C16:1) -> 1-hexadec-9-enoyl-sn-glycerol 3-phosphate + acyl carrier protein  (cytosol)
   Genes: (QZ51_RS15645 or plsY) or (QZ51_RS00195 and QZ51_RS06505)

66. 1-hexadec-7-enoyl-sn-glycerol 3-phosphate O-acyltransferase (n-C16:1), EC 2.3.1.51
   1-hexadec-9-enoyl-sn-glycerol 3-phosphate + cis-hexadec-9-enoyl-[acyl-carrier protein] (n-C16:1) -> acyl carrier protein + 1,2-dihexadec-9-enoyl-sn-glycerol 3-phosphate  (cytosol)
   Genes: EL213_RS15000 or QZ51_RS02975 or QZ51_RS13610 or WP_002212177.1

67. CDP-diacylglycerol synthetase (n-C16:1), EC 2.7.7.41
   CTP + H+ + 1,2-dihexadec-9-enoyl-sn-glycerol 3-phosphate -> CDP-1,2-dihexadec-9-enoylglycerol + Diphosphate  (cytosol)
   Genes: QZ51_RS05730 or WP_002209769.1 or QZ51_RS02970 or WP_002212137.1

68. CDP-Diacylglycerol pyrophostatase (n-C16:1), EC 3.6.1.26
   CDP-1,2-dihexadec-9-enoylglycerol + H2O -> CMP + 2 H+ + 1,2-dihexadec-9-enoyl-sn-glycerol 3-phosphate  (cytosol)
   Genes: QZ51_RS07280

69. Phosphatidylglycerol synthase (n-C16:1), EC 2.7.8.5
   CDP-1,2-dihexadec-9-enoylglycerol + Glycerol 3-phosphate -> CMP + H+ + Phosphatidylglycerophosphate (dihexadec-9-enoyl, n-C16:1)  (cytosol)
   Genes: QZ51_RS02965 or pgsA or QZ51_RS06840

70. phosphatidylglycerol phosphate phosphatase (n-C16:1), EC 3.1.3.27
   H2O + Phosphatidylglycerophosphate (dihexadec-9-enoyl, n-C16:1) -> Phosphatidylglycerol (dihexadec-9-enoyl, n-C16:1) + phosphate  (cytosol)
   Genes: (QZ51_RS01030 or pgpA) or (WP_038830065.1 or QZ51_RS09270)

71. Phosphatidylserine syntase (n-C16:1), EC 2.7.8.8
   CDP-1,2-dihexadec-9-enoylglycerol + L-serine -> CMP + H+ + phosphatidylserine (dihexadec-9-enoyl, n-C16:1)  (cytosol)
   Genes: QZ51_RS14685

72. Phosphatidylserine decarboxylase (n-C16:1), EC 4.1.1.65
   H+ + phosphatidylserine (dihexadec-9-enoyl, n-C16:1) -> CO2 + phosphatidylethanolamine (dihexadec-9enoyl, n-C16:1)  (cytosol)
   Genes: QZ51_RS17035

73. Lysophospholipase L1 (2-acylglycerophosphotidate, n-C16:1), EC 3.1.1.5
   1-hexadec-9-enoyl-sn-glycerol 3-phosphate + H2O -> Glycerol 3-phosphate + H+ + Hexadecenoate (n-C16:1)  (cytosol)
   Genes: QZ51_RS20495 or pldB

74. glycerol-3-phosphate acyltransferase (C18:0), EC 2.3.1.15
   Glycerol 3-phosphate + Octadecanoyl-ACP (n-C18:0ACP) -> 1-octadecanoyl-sn-glycerol 3-phosphate + acyl carrier protein  (cytosol)
   Genes: (QZ51_RS15645 or plsY) or (QZ51_RS00195 and QZ51_RS06505)

75. stearoyl-1-acylglycerol-3-phosphate O-acyltransferase, EC 2.3.1.51
   1-octadecanoyl-sn-glycerol 3-phosphate + Stearoyl-CoA (n-C18:0CoA) -> CoA + 1,2-dioctadecanoyl-sn-glycerol 3-phosphate  (cytosol)
   Genes: QZ51_RS02975 or EL213_RS15000 or WP_002212177.1 or QZ51_RS13610

76. CDP-diacylglycerol synthetase (n-C18:0), EC 2.7.7.41
   CTP + H+ + 1,2-dioctadecanoyl-sn-glycerol 3-phosphate -> CDP-1,2-dioctadecanoylglycerol + Diphosphate  (cytosol)
   Genes: WP_002212137.1 or QZ51_RS05730 or WP_002209769.1 or QZ51_RS02970

77. CDP-Diacylglycerol pyrophostatase (n-C18:0), EC 3.6.1.26
   CDP-1,2-dioctadecanoylglycerol + H2O -> CMP + 2 H+ + 1,2-dioctadecanoyl-sn-glycerol 3-phosphate  (cytosol)
   Genes: QZ51_RS07280

78. Phosphatidylglycerol synthase (n-C18:0), EC 2.7.8.5
   CDP-1,2-dioctadecanoylglycerol + Glycerol 3-phosphate -> CMP + H+ + Phosphatidylglycerophosphate (dioctadecanoyl, n-C18:0)  (cytosol)
   Genes: QZ51_RS02965 or pgsA or QZ51_RS06840

79. phosphatidylglycerol phosphate phosphatase (n-C18:0), EC 3.1.3.27
   H2O + Phosphatidylglycerophosphate (dioctadecanoyl, n-C18:0) -> Phosphatidylglycerol (dioctadecanoyl, n-C18:0) + phosphate  (cytosol)
   Genes: (pgpA or QZ51_RS01030) or (WP_038830065.1 or QZ51_RS09270)

80. Phosphatidylserine syntase (n-C18:0), EC 2.7.8.8
   CDP-1,2-dioctadecanoylglycerol + L-serine -> CMP + H+ + phosphatidylserine (dioctadecanoyl, n-C18:0)  (cytosol)
   Genes: QZ51_RS14685

81. Phosphatidylserine decarboxylase (n-C18:0), EC 4.1.1.65
   H+ + phosphatidylserine (dioctadecanoyl, n-C18:0) -> CO2 + phosphatidylethanolamine (dioctadecanoyl, n-C18:0)  (cytosol)
   Genes: QZ51_RS17035

82. 1-octadecanoyl-sn-glycerol 3-phosphate O-acyltransferase (n-C18:0), EC 2.3.1.51
   1-octadecanoyl-sn-glycerol 3-phosphate + Octadecanoyl-ACP (n-C18:0ACP) -> acyl carrier protein + 1,2-dioctadecanoyl-sn-glycerol 3-phosphate  (cytosol)
   Genes: QZ51_RS02975 or EL213_RS15000 or WP_002212177.1 or QZ51_RS13610

83. Lysophospholipase L1 (2-acylglycerophosphotidate, n-C18:0), EC 3.1.1.5
   1-octadecanoyl-sn-glycerol 3-phosphate + H2O -> Glycerol 3-phosphate + H+ + octadecanoate (n-C18:0)  (cytosol)
   Genes: pldB or QZ51_RS20495

84. glycerol-3-phosphate acyltransferase (C18:1), EC 2.3.1.15
   Glycerol 3-phosphate + cis-octadec-11-enoyl-[acyl-carrier protein] (n-C18:1) -> 1-octadec-11-enoyl-sn-glycerol 3-phosphate + acyl carrier protein  (cytosol)
   Genes: (plsY or QZ51_RS15645) or (QZ51_RS00195 and QZ51_RS06505)

85. 1-octadec-7-enoyl-sn-glycerol 3-phosphate O-acyltransferase (n-C18:1), EC 2.3.1.51
   1-octadec-11-enoyl-sn-glycerol 3-phosphate + cis-octadec-11-enoyl-[acyl-carrier protein] (n-C18:1) -> acyl carrier protein + 1,2-dioctadec-11-enoyl-sn-glycerol 3-phosphate  (cytosol)
   Genes: QZ51_RS02975 or EL213_RS15000 or WP_002212177.1 or QZ51_RS13610

86. CDP-diacylglycerol synthetase (n-C18:1), EC 2.7.7.41
   CTP + H+ + 1,2-dioctadec-11-enoyl-sn-glycerol 3-phosphate -> CDP-1,2-dioctadec-11-enoylglycerol + Diphosphate  (cytosol)
   Genes: WP_002212137.1 or QZ51_RS02970 or WP_002209769.1 or QZ51_RS05730

87. CDP-Diacylglycerol pyrophostatase (n-C18:1), EC 3.6.1.26
   CDP-1,2-dioctadec-11-enoylglycerol + H2O -> CMP + 2 H+ + 1,2-dioctadec-11-enoyl-sn-glycerol 3-phosphate  (cytosol)
   Genes: QZ51_RS07280

88. Phosphatidylglycerol synthase (n-C18:1), EC 2.7.8.5
   CDP-1,2-dioctadec-11-enoylglycerol + Glycerol 3-phosphate -> CMP + H+ + Phosphatidylglycerophosphate (dioctadec-11-enoyl, n-C18:1)  (cytosol)
   Genes: QZ51_RS02965 or pgsA or QZ51_RS06840

89. phosphatidylglycerol phosphate phosphatase (n-C18:1), EC 3.1.3.27
   H2O + Phosphatidylglycerophosphate (dioctadec-11-enoyl, n-C18:1) -> Phosphatidylglycerol (dioctadec-11-enoyl, n-C18:1) + phosphate  (cytosol)
   Genes: (QZ51_RS01030 or pgpA) or (QZ51_RS09270 or WP_038830065.1)

90. Phosphatidylserine syntase (n-C18:1), EC 2.7.8.8
   CDP-1,2-dioctadec-11-enoylglycerol + L-serine -> CMP + H+ + phosphatidylserine (dioctadec-11-enoyl, n-C18:1)  (cytosol)
   Genes: QZ51_RS14685

91. Phosphatidylserine decarboxylase (n-C18:1), EC 4.1.1.65
   H+ + phosphatidylserine (dioctadec-11-enoyl, n-C18:1) -> CO2 + phosphatidylethanolamine (dioctadec-11-enoyl, n-C18:1)  (cytosol)
   Genes: QZ51_RS17035

92. Lysophospholipase L1 (2-acylglycerophosphotidate, n-C18:1), EC 3.1.1.5
   1-octadec-11-enoyl-sn-glycerol 3-phosphate + H2O -> Glycerol 3-phosphate + H+ + octadecenoate (n-C18:1)  (cytosol)
   Genes: QZ51_RS20495 or pldB

93. anteisopentadecanoyl-glycerol-3-phosphate O-acyltransferase, EC 2.3.1.15
   fa4coa,Anteiso-C15:0 CoA Anteisopentadecanoyl-CoA + Glycerol 3-phosphate + H+ -> 1-anteisopentadecanoyl-sn-glycerol 3-phosphate (12-methyl-tetradecanoyl, anteiso-C15) + CoA  (cytosol)
   Genes: (plsY or QZ51_RS15645) or (QZ51_RS00195 and QZ51_RS06505)

94. anteisopentadecanoyl-1-acylglycerol-3-phosphate O-acyltransferase, EC 2.3.1.51
   1-anteisopentadecanoyl-sn-glycerol 3-phosphate (12-methyl-tetradecanoyl, anteiso-C15) + fa4coa,Anteiso-C15:0 CoA Anteisopentadecanoyl-CoA -> CoA + H+ + 1,2-dianteisopentadecanoyl-sn-glycerol 3-phosphate (12-methyl-tetradecanoyl, anteiso-C15)  (cytosol)
   Genes: QZ51_RS13610 or WP_002212177.1 or EL213_RS15000 or QZ51_RS02975

95. anteisopentadecanoyl-phosphatidate cytidylyltransferase, EC 2.7.7.41
   CTP + H+ + 1,2-dianteisopentadecanoyl-sn-glycerol 3-phosphate (12-methyl-tetradecanoyl, anteiso-C15) -> CDP-1,2-dianteisopentadecanoylglycerol (12-methyl-tetradecanoyl, anteiso-C15) + Diphosphate  (cytosol)
   Genes: WP_002212137.1 or WP_002209769.1 or QZ51_RS02970 or QZ51_RS05730

96. anteisopentadecanoyl-CDPdiacylglycerolsn-glycerol-3-phosphate 3-phosphatidyltransferase, EC 2.7.8.5
   CDP-1,2-dianteisopentadecanoylglycerol (12-methyl-tetradecanoyl, anteiso-C15) + Glycerol 3-phosphate -> CMP + H+ + Phosphatidylglycerophosphate (12-methyl-tetradecanoyl, anteiso-C15)  (cytosol)
   Genes: QZ51_RS02965 or pgsA or QZ51_RS06840

97. anteisopentadecanoyl-Phosphatidylglycerophosphate phosphohydrolase, EC 3.1.3.27
   H2O + Phosphatidylglycerophosphate (12-methyl-tetradecanoyl, anteiso-C15) -> Phosphatidylglycerol (12-methyl-tetradecanoyl, anteiso-C15) + phosphate  (cytosol)
   Genes: (pgpA or QZ51_RS01030) or (WP_038830065.1 or QZ51_RS09270)

98. anteisopentadecanoyl-CDPdiacylglycerol-serine O-phosphatidyltransferase, EC 2.7.8.8
   CDP-1,2-dianteisopentadecanoylglycerol (12-methyl-tetradecanoyl, anteiso-C15) + L-serine -> CMP + H+ + Phosphatidylserine (12-methyl-tetradecanoyl, anteiso-C15)  (cytosol)
   Genes: QZ51_RS14685

99. anteisopentadecanoyl-phosphatidylserine decarboxylase, EC 4.1.1.65
   H+ + Phosphatidylserine (12-methyl-tetradecanoyl, anteiso-C15) -> CO2 + Phosphatidylethanolamine (12-methyl-tetradecanoyl, anteiso-C15)  (cytosol)
   Genes: QZ51_RS17035

100. anteisoheptadecanoyl-glycerol-3-phosphate O-acyltransferase, EC 2.3.1.15
   fa12coa,Anteiso-C17:0 CoA Anteisoheptadecanoyl-CoA + Glycerol 3-phosphate -> 1-anteisoheptadecanoyl-sn-glycerol 3-phosphate (14-methyl-hexadecanoyl, anteiso-C17) + CoA  (cytosol)
   Genes: (plsY or QZ51_RS15645) or (QZ51_RS00195 and QZ51_RS06505)

101. anteisoheptadecanoyl-1-acylglycerol-3-phosphate O-acyltransferase, EC 2.3.1.51
   1-anteisoheptadecanoyl-sn-glycerol 3-phosphate (14-methyl-hexadecanoyl, anteiso-C17) + fa12coa,Anteiso-C17:0 CoA Anteisoheptadecanoyl-CoA -> CoA + 1,2-dianteisoheptadecanoyl-sn-glycerol 3-phosphate (14-methyl-hexadecanoyl, anteiso-C17)  (cytosol)
   Genes: EL213_RS15000 or QZ51_RS02975 or QZ51_RS13610 or WP_002212177.1

102. anteisoheptadecanoyl-phosphatidate cytidylyltransferase, EC 2.7.7.41
   CTP + H+ + 1,2-dianteisoheptadecanoyl-sn-glycerol 3-phosphate (14-methyl-hexadecanoyl, anteiso-C17) -> CDP-1,2-dianteisoheptadecanoylglycerol (14-methyl-hexadecanoyl, anteiso-C17) + Diphosphate  (cytosol)
   Genes: WP_002212137.1 or WP_002209769.1 or QZ51_RS02970 or QZ51_RS05730

103. anteisoheptadecanoyl-CDPdiacylglycerolsn-glycerol-3-phosphate 3-phosphatidyltransferase, EC 2.7.8.5
   CDP-1,2-dianteisoheptadecanoylglycerol (14-methyl-hexadecanoyl, anteiso-C17) + Glycerol 3-phosphate -> CMP + H+ + Phosphatidylglycerophosphate (14-methyl-hexadecanoyl, anteiso-C17)  (cytosol)
   Genes: pgsA or QZ51_RS02965 or QZ51_RS06840

104. anteisoheptadecanoyl-Phosphatidylglycerophosphate phosphohydrolase, EC 3.1.3.27
   H2O + Phosphatidylglycerophosphate (14-methyl-hexadecanoyl, anteiso-C17) -> Phosphatidylglycerol (14-methyl-hexadecanoyl, anteiso-C17) + phosphate  (cytosol)
   Genes: (pgpA or QZ51_RS01030) or (QZ51_RS09270 or WP_038830065.1)

Subsystem: Glycerophospholipid metabolism